One subsystem of KBase model GCF_001274895.1, a genome-scale metabolic model of Corynebacterium lactis RW2-5: 3 reactions and 1 gene.
The model file names no subsystems; reactions are grouped by the subsystem or pathway that their identifiers have in BiGG, VMH, KEGG or MetaCyc, so a group may be only a fragment of its pathway.

1. salicylate,NADH:oxygen oxidoreductase (1-hydroxylating,decarboxylating), EC 1.14.13.1
   NADH + O2 + 2 H+ + 3-Methylsalicylate → H2O + NAD + CO2 + 3-Methylcatechol  (cytosol)
   Genes: CLAC_RS01245
   KEGG R06915

2. salicylate,NADH:oxygen oxidoreductase (1-hydroxylating,decarboxylating), EC 1.14.13.1
   NADH + O2 + 2 H+ + m-Cresotic acid → H2O + NAD + CO2 + 4-Methylcatechol  (cytosol)
   Genes: CLAC_RS01245
   KEGG R06939

3. salicylate,NADH:oxygen oxidoreductase (1-hydroxylating,decarboxylating), EC 1.14.13.1
   NADH + O2 + 2 H+ + 4-Hydroxymethylsalicylate → H2O + NAD + CO2 + 4-Hydroxymethylcatechol  (cytosol)
   Genes: CLAC_RS01245
   KEGG R06936

Subsystem: Naphthalene degradation